Cardiolipin Biosynthesis CL(18:2(9Z,12Z)/18:4(6Z,9Z,12Z,15Z)/18:1(9Z)/20:2(11Z,14Z)) (SMP0657733)

Organism: Rattus norvegicus
Category: Metabolite Pathway / Metabolic
Propagated by homology from SMP02

Summary:
Cardiolipin (CL) is an important component of the inner mitochondrial membrane where it constitutes about 20% of the total lipid composition. It is essential for the optimal function of numerous enzymes that are involved in mitochondrial energy metabolism (Wikipedia). Cardiolipin biosynthesis occurs mainly in the mitochondria, but there also exists an alternative synthesis route for CDP-diacylglycerol that takes place in the endoplasmic reticulum. This second route may supplement this pathway. All membrane-localized enzymes are coloured dark green in the image. First, dihydroxyacetone phosphate (or glycerone phosphate) from glycolysis is used by the cytosolic enzyme glycerol-3-phosphate dehydrogenase [NAD(+)] to synthesize sn-glycerol 3-phosphate. Second, the mitochondrial outer membrane enzyme glycerol-3-phosphate acyltransferase esterifies an acyl-group to the sn-1 position of sn-glycerol 3-phosphate to form 1-acyl-sn-glycerol 3-phosphate (lysophosphatidic acid or LPA). Third, the enzyme 1-acyl-sn-glycerol-3-phosphate acyltransferase converts LPA into phosphatidic acid (PA or 1,2-diacyl-sn-glycerol 3-phosphate) by esterifying an acyl-group to the sn-2 position of the glycerol backbone. PA is then transferred to the inner mitochondrial membrane to continue cardiolipin synthesis. Fourth, magnesium-dependent phosphatidate cytidylyltransferase catalyzes the conversion of PA into CDP-diacylglycerol. Fifth, CDP-diacylglycerol--glycerol-3-phosphate 3-phosphatidyltransferase synthesizes phosphatidylglycerophosphate (PGP). Sixth, phosphatidylglycerophosphatase and protein-tyrosine phosphatase dephosphorylates PGP to form phosphatidylglycerol (PG). Last, cardiolipin synthase catalyzes the synthesis of cardiolipin by transferring a phosphatidyl group from a second CDP-diacylglycerol to PG. It requires a divalent metal cation cofactor.

References:
PMID 15057822, PMID 22673903, PMID 15489334, PMID 15632090